Citric Acid Cycle in an organism or community that the file does not name
Subsystem of JX_bin_13_pep (JianfengLiu1/Biohydrogen_GEMs_iMeta), a genome-scale metabolic model of an organism or community that the file does not name. It holds 5 reactions and 3 genes.
The model file names no subsystems; reactions are grouped by the subsystem or pathway that their identifiers have in BiGG, VMH, KEGG or MetaCyc, so a group may be only a fragment of its pathway.

1. Citrate synthase, EC 2.3.3.1, 2.3.3.16, 2.3.3.3
   Acetyl-CoA + H2O + Oxaloacetate → Citrate + CoA + H+  (cytosol)
   Genes: JX_bin_13_GM000924

2. Aconitate hydratase, EC 4.2.1.3
   Citrate ⇌ Isocitrate  (cytosol)
   Genes: JX_bin_13_GM001116

3. Aconitase (half-reaction B, Isocitrate hydro-lyase), EC 4.2.1.3
   Cis-Aconitate + H2O ⇌ Isocitrate  (cytosol)
   Genes: JX_bin_13_GM001116

4. Isocitrate dehydrogenase (NADP), EC 1.1.1.42
   Isocitrate + NADP+ ⇌ 2-Oxoglutarate + CO2 + NADPH  (cytosol)
   Genes: JX_bin_13_GM000976

5. Aconitase (half-reaction A, Citrate hydro-lyase), EC 4.2.1.3
   Citrate ⇌ Cis-Aconitate + H2O  (cytosol)
   Genes: JX_bin_13_GM001116

Genes: JX_bin_13_GM001116, JX_bin_13_GM000924, JX_bin_13_GM000976